2014_06_18_model (marichards/methanococcus): Nicotinate and nicotinamide metabolism
Organism: an organism or community that the file does not name
9 reactions and 6 genes.
The model file names no subsystems; reactions are grouped by the subsystem or pathway that their identifiers have in BiGG, VMH, KEGG or MetaCyc, so a group may be only a fragment of its pathway.

reaction | equation | compartment | EC | gene rule | PMID
L-aspartate:NADP+ oxidoreductase (deaminating) | NADP + L-Aspartate → 2 H + NADPH + Iminoaspartate | cytosol | 1.4.1.21 | mmp0737 | -
quinolinate synthase | Iminoaspartate + Glycerone-phosphate → H + 2 H2O + Phosphate + Quinolinate | cytosol | 2.5.1.72 | mmp1242 | -
Nicotinate-nucleotide:pyrophosphate phosphoribosyltransferase | 2 H + Quinolinate + PRPP → CO2 + PPi + Nicotinate_ribonucleotide | cytosol | 2.4.2.19 | mmp0877 | -
ATP:nicotinamide-nucleotide adenylyltransferase | ATP + Nicotinate_ribonucleotide → PPi + Deamido-NAD | cytosol | 2.7.7.1, 2.7.7.18 | - | -
Deamino-NAD+:ammonia ligase (AMP-forming) | ATP + NH3 + Deamido-NAD → NAD + PPi + AMP | cytosol | 6.3.1.5, 6.3.5.1 | mmp1349 | -
L-aspartate:NAD+ oxidoreductase (deaminating) | NAD + L-Aspartate → 2 H + NADH + Iminoaspartate | cytosol | 1.4.1.21 | mmp0737 | -
ATP:nicotinamide-nucleotide adenylyltransferase | ATP + Nicotinamide_ribonucleotide ⇌ NAD + PPi | cytosol | 2.7.7.1, 2.7.7.18 | mmp1578 | -
ATP:NAD+ 2'-phosphotransferase | NAD + ATP ⇌ NADP + ADP | cytosol | 2.7.1.23 | mmp1489 | -
Nicotinate D-ribonucleotide:pyrophosphate phosphoribosyltransferase | H + Niacin + PRPP → PPi + Nicotinate_ribonucleotide | cytosol | 2.4.2.11 | - | -

Genes: mmp1242, mmp0737, mmp1349, mmp1578, mmp0877, mmp1489